# Metabolic pathways - Bacillus licheniformis ATCC 14580 (part 4 of 8)
KEGG pathway bli01100
Organism: Bacillus licheniformis ATCC 14580 (Prokaryotes > Bacteria > Bacilli > Bacillus)
Projected from a reference pathway through KEGG orthologs, so not all of it need apply to this organism.

Phosphatidylethanolamine (PE) biosynthesis, PA => PS => PE (module M00093, complete in this genome)
(1) Phosphatidate <=> CDP-diacylglycerol. CTP + Phosphatidate <=> Diphosphate + CDP-diacylglycerol (R01799, EC 2.7.7.41). Catalysed by phosphatidate cytidylyltransferase: cdsA (BL01238).
(2) CDP-diacylglycerol <=> Phosphatidylserine. CDP-diacylglycerol + L-Serine <=> CMP + Phosphatidylserine (R01800, EC 2.7.8.8). Catalysed by CDP-diacylglycerol---serine O-phosphatidyltransferase: pssA (BL02540).
(3) Phosphatidylserine <=> Phosphatidylethanolamine. Phosphatidylserine <=> Phosphatidylethanolamine + CO2 (R02055, EC 4.1.1.65). Catalysed by phosphatidylserine decarboxylase: psd (BL02542).

Arginine biosynthesis, ornithine => arginine (module M00844, complete in this genome)
(1) Carbamoyl phosphate + L-Ornithine <=> L-Citrulline. Carbamoyl phosphate + L-Ornithine <=> Orthophosphate + L-Citrulline (R01398, EC 2.1.3.3). Catalysed by ornithine carbamoyltransferase: arcB (BL01914), argF (BL03247).
(2) L-Citrulline + L-Aspartate <=> N-(L-Arginino)succinate. ATP + L-Citrulline + L-Aspartate <=> AMP + Diphosphate + N-(L-Arginino)succinate (R01954, EC 6.3.4.5). Catalysed by argininosuccinate synthase: argG (BL00417).
(3) N-(L-Arginino)succinate <=> L-Arginine + Fumarate. N-(L-Arginino)succinate <=> Fumarate + L-Arginine (R01086, EC 4.3.2.1). Catalysed by argininosuccinate lyase: argH (BL00416).

Kanosamine biosynthesis, glucose-6P => kanosamine (module M00877, complete in this genome)
(1) D-Glucose 6-phosphate <=> 3-Dehydro-D-glucose 6-phosphate. D-Glucose 6-phosphate + NAD+ <=> 3-Dehydro-D-glucose 6-phosphate + NADH + H+ (R10519, EC 1.1.1.361). Catalysed by glucose-6-phosphate 3-dehydrogenase: ntdC (BL03982).
(2) 3-Dehydro-D-glucose 6-phosphate <=> Kanosamine 6-phosphate. Kanosamine 6-phosphate + 2-Oxoglutarate <=> 3-Dehydro-D-glucose 6-phosphate + L-Glutamate (R10698, EC 2.6.1.104). Catalysed by 3-dehydro-glucose-6-phosphate---glutamate transaminase: ntdA (BL03980).
(3) Kanosamine 6-phosphate <=> Kanosamine. Kanosamine 6-phosphate + H2O <=> Kanosamine + Orthophosphate (R10547, EC 3.1.3.92). Catalysed by kanosamine-6-phosphate phosphatase: ntdB (BL03981).

Lipoic acid biosynthesis, animals and bacteria, octanoyl-ACP => dihydrolipoyl-H => dihydrolipoyl-E2 (module M00883, complete in this genome)
(1) Octanoyl-[acp] <=> [Glycine cleavage system H]-N6-octanoyl-L-lysine. Octanoyl-[acp] + Glycine cleavage system H <=> [Glycine cleavage system H]-N6-octanoyl-L-lysine + Acyl-carrier protein (R12428, EC 2.3.1.181). Catalysed by lipoyl(octanoyl) transferase: yqhM (BL01548).
(2) [Glycine cleavage system H]-N6-octanoyl-L-lysine <=> Dihydrolipoylprotein. [Glycine cleavage system H]-N6-octanoyl-L-lysine + [Fe-S] cluster scaffold protein carrying a [4Fe-4S]2+ cluster + 2 S-Adenosyl-L-methionine + 2 Reduced [2Fe-2S] ferredoxin + 8 H+ <=> Dihydrolipoylprotein + [Fe-S] cluster scaffold protein + 2 Hydrogen sulfide + 4 Fe2+ + 2 L-Methionine + 2 5'-Deoxyadenosine + 2 Oxidized [2Fe-2S] ferredoxin (R12424, EC 2.8.1.8). Catalysed by lipoyl synthase: lipA (BL02143).
(3) Dihydrolipoylprotein <=> Enzyme N6-(dihydrolipoyl)lysine. Dihydrolipoylprotein + Lipoyl-carrier protein E2 <=> Glycine cleavage system H + Enzyme N6-(dihydrolipoyl)lysine (R12432, EC 2.3.1.204). Catalysed by lipoyl-[GcvH]:protein N-lipoyltransferase: ywfL (BL03912).

Cysteine biosynthesis, serine => cysteine (module M00021, complete in this genome)
(1) L-Serine <=> O-Acetyl-L-serine. L-Serine + Acetyl-CoA <=> O-Acetyl-L-serine + CoA (R00586, EC 2.3.1.30). Catalysed by serine O-acetyltransferase: cysEA (BL01516), cysE (BL03268).
(2) O-Acetyl-L-serine + Hydrogen sulfide <=> L-Cysteine. O-Acetyl-L-serine + Hydrogen sulfide <=> L-Cysteine + Acetate (R00897, EC 2.5.1.47). Catalysed by cysteine synthase: ytkP (BL00070), cysK (BL00857).

Phosphate acetyltransferase-acetate kinase pathway, acetyl-CoA => acetate (module M00579, complete in this genome)
(1) Acetyl-CoA <=> Acetyl phosphate. Acetyl-CoA + Orthophosphate <=> CoA + Acetyl phosphate (R00230, EC 2.3.1.8). Catalysed by phosphate acetyltransferase: pta (BL03905).
(2) Acetyl phosphate <=> Acetate. ATP + Acetate <=> ADP + Acetyl phosphate (R00315, EC 2.7.2.1). Catalysed by acetate kinase: ackA (BL00419).

beta-Oxidation (module M00087, partly present)
(1) Palmitoyl-CoA <=> trans-Hexadec-2-enoyl-CoA. Reaction R01279. No gene is listed for this step.
(2) trans-Hexadec-2-enoyl-CoA <=> (S)-3-Hydroxyhexadecanoyl-CoA. (S)-3-Hydroxyhexadecanoyl-CoA <=> trans-Hexadec-2-enoyl-CoA + H2O (R04738, EC 4.2.1.17). Catalysed by enoyl-CoA hydratase: ysiB (BL00329).
(3) (S)-3-Hydroxyhexadecanoyl-CoA <=> 3-Oxopalmitoyl-CoA. (S)-3-Hydroxyhexadecanoyl-CoA + NAD+ <=> 3-Oxopalmitoyl-CoA + NADH + H+ (R04737, EC 1.1.1.35). Catalysed by 3-hydroxyacyl-CoA dehydrogenase: yusL (BL02180).
(4) 3-Oxopalmitoyl-CoA <=> Tetradecanoyl-CoA + Acetyl-CoA. Tetradecanoyl-CoA + Acetyl-CoA <=> CoA + 3-Oxopalmitoyl-CoA (R03991, EC 2.3.1.16). Catalysed by acetyl-CoA acyltransferase: yusK (BL02179).
(5) Tetradecanoyl-CoA <=> trans-Tetradec-2-enoyl-CoA. Reaction R03990. No gene is listed for this step.
(6) trans-Tetradec-2-enoyl-CoA <=> (S)-3-Hydroxytetradecanoyl-CoA. (S)-3-Hydroxytetradecanoyl-CoA <=> trans-Tetradec-2-enoyl-CoA + H2O (R04740, EC 4.2.1.17). Catalysed by enoyl-CoA hydratase: ysiB.
(7) (S)-3-Hydroxytetradecanoyl-CoA <=> 3-Oxotetradecanoyl-CoA. (S)-3-Hydroxytetradecanoyl-CoA + NAD+ <=> 3-Oxotetradecanoyl-CoA + NADH (R04739, EC 1.1.1.35). Catalysed by 3-hydroxyacyl-CoA dehydrogenase: yusL.
(8) 3-Oxotetradecanoyl-CoA <=> Lauroyl-CoA + Acetyl-CoA. Lauroyl-CoA + Acetyl-CoA <=> CoA + 3-Oxotetradecanoyl-CoA (R03858, EC 2.3.1.16). Catalysed by acetyl-CoA acyltransferase: yusK.
(9) Lauroyl-CoA <=> 2-trans-Dodecenoyl-CoA. Reaction R03857. No gene is listed for this step.
(10) 2-trans-Dodecenoyl-CoA <=> (S)-3-Hydroxydodecanoyl-CoA. (S)-3-Hydroxydodecanoyl-CoA <=> 2-trans-Dodecenoyl-CoA + H2O (R04170, EC 4.2.1.17). Catalysed by enoyl-CoA hydratase: ysiB.
(11) (S)-3-Hydroxydodecanoyl-CoA <=> 3-Oxododecanoyl-CoA. (S)-3-Hydroxydodecanoyl-CoA + NAD+ <=> 3-Oxododecanoyl-CoA + NADH + H+ (R04741, EC 1.1.1.35). Catalysed by 3-hydroxyacyl-CoA dehydrogenase: yusL.
(12) 3-Oxododecanoyl-CoA <=> Decanoyl-CoA + Acetyl-CoA. Decanoyl-CoA + Acetyl-CoA <=> CoA + 3-Oxododecanoyl-CoA (R04742, EC 2.3.1.16). Catalysed by acetyl-CoA acyltransferase: yusK.
(13) Decanoyl-CoA <=> trans-Dec-2-enoyl-CoA. Reaction R04754. No gene is listed for this step.
(14) trans-Dec-2-enoyl-CoA <=> (S)-Hydroxydecanoyl-CoA. (S)-Hydroxydecanoyl-CoA <=> trans-Dec-2-enoyl-CoA + H2O (R04744, EC 4.2.1.17). Catalysed by enoyl-CoA hydratase: ysiB.
(15) (S)-Hydroxydecanoyl-CoA <=> 3-Oxodecanoyl-CoA. (S)-Hydroxydecanoyl-CoA + NAD+ <=> 3-Oxodecanoyl-CoA + NADH + H+ (R04743, EC 1.1.1.35). Catalysed by 3-hydroxyacyl-CoA dehydrogenase: yusL.
(16) 3-Oxodecanoyl-CoA <=> Octanoyl-CoA + Acetyl-CoA. Octanoyl-CoA + Acetyl-CoA <=> CoA + 3-Oxodecanoyl-CoA (R03778, EC 2.3.1.16). Catalysed by acetyl-CoA acyltransferase: yusK.
(17) Octanoyl-CoA <=> trans-Oct-2-enoyl-CoA. Reaction R03777. No gene is listed for this step.
(18) trans-Oct-2-enoyl-CoA <=> (S)-3-Hydroxyoctanoyl-CoA. (S)-3-Hydroxyoctanoyl-CoA <=> trans-Oct-2-enoyl-CoA + H2O (R04746, EC 4.2.1.17). Catalysed by enoyl-CoA hydratase: ysiB.
(19) (S)-3-Hydroxyoctanoyl-CoA <=> 3-Oxooctanoyl-CoA. (S)-3-Hydroxyoctanoyl-CoA + NAD+ <=> 3-Oxooctanoyl-CoA + NADH + H+ (R04745, EC 1.1.1.35). Catalysed by 3-hydroxyacyl-CoA dehydrogenase: yusL.
(20) 3-Oxooctanoyl-CoA <=> Hexanoyl-CoA + Acetyl-CoA. Hexanoyl-CoA + Acetyl-CoA <=> CoA + 3-Oxooctanoyl-CoA (R04747, EC 2.3.1.16). Catalysed by acetyl-CoA acyltransferase: yusK.
(21) Hexanoyl-CoA <=> trans-Hex-2-enoyl-CoA. Hexanoyl-CoA + FAD <=> trans-Hex-2-enoyl-CoA + FADH2 (R04751, EC 1.3.8.1). Catalysed by butyryl-CoA dehydrogenase: acdA (BL03928).
(22) trans-Hex-2-enoyl-CoA <=> (S)-Hydroxyhexanoyl-CoA. Reaction R04749. No gene is listed for this step.
(23) (S)-Hydroxyhexanoyl-CoA <=> 3-Oxohexanoyl-CoA. (S)-Hydroxyhexanoyl-CoA + NAD+ <=> 3-Oxohexanoyl-CoA + NADH + H+ (R04748, EC 1.1.1.35). Catalysed by 3-hydroxyacyl-CoA dehydrogenase: yusL.
(24) 3-Oxohexanoyl-CoA <=> Butanoyl-CoA + Acetyl-CoA. Acetyl-CoA + Butanoyl-CoA <=> CoA + 3-Oxohexanoyl-CoA (R01177, EC 2.3.1.16, 2.3.1.9). Catalysed by acetyl-CoA C-acetyltransferase: mmgA (BL03925); acetyl-CoA acyltransferase: yusK.
(25) Butanoyl-CoA <=> Crotonoyl-CoA. Butanoyl-CoA + FAD <=> FADH2 + Crotonoyl-CoA (R01175, EC 1.3.8.1). Catalysed by butyryl-CoA dehydrogenase: acdA.
(26) Crotonoyl-CoA <=> (S)-3-Hydroxybutanoyl-CoA. (S)-3-Hydroxybutanoyl-CoA <=> Crotonoyl-CoA + H2O (R03026, EC 4.2.1.150, 4.2.1.17). Catalysed by short-chain-enoyl-CoA hydratase: yngF (BL01991); enoyl-CoA hydratase: ysiB.
(27) (S)-3-Hydroxybutanoyl-CoA <=> Acetoacetyl-CoA. (S)-3-Hydroxybutanoyl-CoA + NAD+ <=> Acetoacetyl-CoA + NADH + H+ (R01975, EC 1.1.1.35). Catalysed by 3-hydroxyacyl-CoA dehydrogenase: yusL.
(28) Acetoacetyl-CoA <=> Acetyl-CoA. 2 Acetyl-CoA <=> CoA + Acetoacetyl-CoA (R00238, EC 2.3.1.16, 2.3.1.9). Catalysed by acetyl-CoA C-acetyltransferase: mmgA; acetyl-CoA acyltransferase: yusK.

Heme biosynthesis, plants and bacteria, glutamate => heme (module M00121, partly present)
(1) L-Glutamate <=> L-Glutamyl-tRNA(Glu). tRNA(Glu) + L-Glutamate + ATP <=> L-Glutamyl-tRNA(Glu) + Diphosphate + AMP (R05578, EC 6.1.1.24). Catalysed by nondiscriminating glutamyl-tRNA synthetase: gltX (BL03267).
(2) L-Glutamyl-tRNA(Glu) <=> (S)-4-Amino-5-oxopentanoate. Reaction R04109 (hemA), as in step 1 of module M00926.
(3) (S)-4-Amino-5-oxopentanoate <=> 5-Aminolevulinate. Reaction R02272 (hemL, gsaB), as in step 2 of module M00926.
(4) 5-Aminolevulinate <=> Porphobilinogen. Reaction R00036 (hemB), as in step 3 of module M00926.
(5) Porphobilinogen <=> Hydroxymethylbilane. Reaction R00084 (hemC), as in step 4 of module M00926.
(6) Hydroxymethylbilane <=> Uroporphyrinogen III. Reaction R03165 (yjjA, hemD, nasF), as in step 5 of module M00926.
(7) Uroporphyrinogen III <=> Coproporphyrinogen III. Reaction R03197 (hemE), as in step 6 of module M00926.
(8) Coproporphyrinogen III <=> Protoporphyrinogen IX. Coproporphyrinogen III + 2 S-Adenosyl-L-methionine <=> Protoporphyrinogen IX + 2 CO2 + 2 L-Methionine + 2 5'-Deoxyadenosine (R06895, EC 1.3.98.3). Catalysed by oxygen-independent coproporphyrinogen III oxidase: hemN (BL02093), hemZ (BL02869).
(9) Protoporphyrinogen IX <=> Protoporphyrin. Protoporphyrinogen IX + 3 Oxygen <=> Protoporphyrin + 3 Hydrogen peroxide (R03222, EC 1.3.3.4). Catalysed by protoporphyrinogen/coproporphyrinogen III oxidase: hemY.
(10) Protoporphyrin <=> Heme. Protoporphyrin + Fe2+ <=> Heme + 2 H+ (R00310, EC 4.98.1.1). Catalysed by protoporphyrin/coproporphyrin ferrochelatase: BL00949, hemH.

Lysine biosynthesis, succinyl-DAP pathway, aspartate => lysine (module M00016, partly present)
(1) L-Aspartate <=> 4-Phospho-L-aspartate. Reaction R00480 (lysC, dapG, yclM), as in step 1 of module M00525.
(2) 4-Phospho-L-aspartate <=> L-Aspartate 4-semialdehyde. Reaction R02291 (asd), as in step 2 of module M00525.
(3) L-Aspartate 4-semialdehyde <=> (2S,4S)-4-Hydroxy-2,3,4,5-tetrahydrodipicolinate. Reaction R10147 (BL00719, dapA, BL03431), as in step 3 of module M00525.
(4) (2S,4S)-4-Hydroxy-2,3,4,5-tetrahydrodipicolinate <=> 2,3,4,5-Tetrahydrodipicolinate. Reaction R04198 (dapB), as in step 4 of module M00525. Alternatively: Reaction R04199 (dapB), as in step 4 of module M00525.
(5) 2,3,4,5-Tetrahydrodipicolinate <=> N-Succinyl-2-L-amino-6-oxoheptanedioate. Reaction R04365. No gene is listed for this step.
(6) N-Succinyl-2-L-amino-6-oxoheptanedioate <=> N-Succinyl-LL-2,6-diaminoheptanedioate. N-Succinyl-LL-2,6-diaminoheptanedioate + 2-Oxoglutarate <=> N-Succinyl-2-L-amino-6-oxoheptanedioate + L-Glutamate (R04475, EC 2.6.1.17). Catalysed by acetylornithine/N-succinyldiaminopimelate aminotransferase: argD.
(7) N-Succinyl-LL-2,6-diaminoheptanedioate <=> LL-2,6-Diaminoheptanedioate. N-Succinyl-LL-2,6-diaminoheptanedioate + H2O <=> Succinate + LL-2,6-Diaminoheptanedioate (R02734, EC 3.5.1.18). Catalysed by succinyl-diaminopimelate desuccinylase: ytjP (BL00035).
(8) LL-2,6-Diaminoheptanedioate <=> meso-2,6-Diaminoheptanedioate. Reaction R02735 (dapF), as in step 8 of module M00525.
(9) meso-2,6-Diaminoheptanedioate <=> L-Lysine. Reaction R00451 (lysA), as in step 9 of module M00525.

Pimeloyl-ACP biosynthesis, BioC-BioH pathway, malonyl-ACP => pimeloyl-ACP (module M00572, partly present)
(1) Malonyl-[acyl-carrier protein] <=> Malonyl-[acp] methyl ester. Reaction R09543. No gene is listed for this step.
(2) Malonyl-[acp] methyl ester <=> 3-Ketoglutaryl-[acp] methyl ester. Malonyl-[acp] methyl ester + Malonyl-[acyl-carrier protein] <=> 3-Ketoglutaryl-[acp] methyl ester + CO2 + Acyl-carrier protein (R10115, EC 2.3.1.179). Catalysed by 3-oxoacyl-[acyl-carrier-protein] synthase II: fabF.
(3) 3-Ketoglutaryl-[acp] methyl ester <=> 3-Hydroxyglutaryl-[acp] methyl ester. 3-Ketoglutaryl-[acp] methyl ester + NADPH + H+ <=> 3-Hydroxyglutaryl-[acp] methyl ester + NADP+ (R10116, EC 1.1.1.100). Catalysed by 3-oxoacyl-[acyl-carrier protein] reductase: ytkK, BL00743, ymfI, yusR, fabG, BL02426, yvaG, BL03573.
(4) 3-Hydroxyglutaryl-[acp] methyl ester <=> Enoylglutaryl-[acp] methyl ester. 3-Hydroxyglutaryl-[acp] methyl ester <=> Enoylglutaryl-[acp] methyl ester + H2O (R10117, EC 4.2.1.59). Catalysed by 3-hydroxyacyl-[acyl-carrier-protein] dehydratase: fabZ.
(5) Enoylglutaryl-[acp] methyl ester <=> Glutaryl-[acp] methyl ester. Enoylglutaryl-[acp] methyl ester + NADPH + H+ <=> Glutaryl-[acp] methyl ester + NADP+ (R10118, EC 1.3.1.10). Catalysed by enoyl-[acyl-carrier protein] reductase I: fabI.
(6) Glutaryl-[acp] methyl ester <=> 3-Ketopimeloyl-[acp] methyl ester. Glutaryl-[acp] methyl ester + Malonyl-[acyl-carrier protein] <=> 3-Ketopimeloyl-[acp] methyl ester + CO2 + Acyl-carrier protein (R10119, EC 2.3.1.179). Catalysed by 3-oxoacyl-[acyl-carrier-protein] synthase II: fabF.
(7) 3-Ketopimeloyl-[acp] methyl ester <=> 3-Hydroxypimeloyl-[acp] methyl ester. 3-Ketopimeloyl-[acp] methyl ester + NADPH + H+ <=> 3-Hydroxypimeloyl-[acp] methyl ester + NADP+ (R10120, EC 1.1.1.100). Catalysed by 3-oxoacyl-[acyl-carrier protein] reductase: ytkK, BL00743, ymfI, yusR, fabG, BL02426, yvaG, BL03573.
(8) 3-Hydroxypimeloyl-[acp] methyl ester <=> Enoylpimeloyl-[acp] methyl ester. 3-Hydroxypimeloyl-[acp] methyl ester <=> Enoylpimeloyl-[acp] methyl ester + H2O (R10121, EC 4.2.1.59). Catalysed by 3-hydroxyacyl-[acyl-carrier-protein] dehydratase: fabZ.
(9) Enoylpimeloyl-[acp] methyl ester <=> Pimeloyl-[acyl-carrier protein] methyl ester. Enoylpimeloyl-[acp] methyl ester + NADPH + H+ <=> Pimeloyl-[acyl-carrier protein] methyl ester + NADP+ (R10122, EC 1.3.1.10). Catalysed by enoyl-[acyl-carrier protein] reductase I: fabI.
(10) Pimeloyl-[acyl-carrier protein] methyl ester <=> Pimeloyl-[acyl-carrier protein]. Reaction R09725. No gene is listed for this step.

Tryptophan biosynthesis, chorismate => tryptophan (module M00023, partly present)
(1) Chorismate <=> Anthranilate. Chorismate + Ammonia <=> Anthranilate + Pyruvate + H2O (R00985, EC 4.1.3.27). Catalysed by anthranilate synthase component I: trpE (BL02775). Alternatively: Chorismate + L-Glutamine <=> Anthranilate + Pyruvate + L-Glutamate (R00986, EC 4.1.3.27). Catalysed by anthranilate synthase component I: trpE.
(2) Anthranilate <=> N-(5-Phospho-D-ribosyl)anthranilate. N-(5-Phospho-D-ribosyl)anthranilate + Diphosphate <=> Anthranilate + 5-Phospho-alpha-D-ribose 1-diphosphate (R01073, EC 2.4.2.18). Catalysed by anthranilate phosphoribosyltransferase: BL02124, trpD (BL02774).
(3) N-(5-Phospho-D-ribosyl)anthranilate <=> 1-(2-Carboxyphenylamino)-1-deoxy-D-ribulose 5-phosphate (R03509, EC 5.3.1.24). Catalysed by phosphoribosylanthranilate isomerase: trpF (BL02772).
(4) 1-(2-Carboxyphenylamino)-1-deoxy-D-ribulose 5-phosphate <=> Indoleglycerol phosphate. 1-(2-Carboxyphenylamino)-1-deoxy-D-ribulose 5-phosphate <=> Indoleglycerol phosphate + CO2 + H2O (R03508, EC 4.1.1.48). Catalysed by indole-3-glycerol phosphate synthase: trpC (BL02773).
(5) Indoleglycerol phosphate <=> L-Tryptophan. L-Serine + Indoleglycerol phosphate <=> L-Tryptophan + D-Glyceraldehyde 3-phosphate + H2O (R02722, EC 4.2.1.20). Catalysed by tryptophan synthase alpha chain: trpA (BL02770); tryptophan synthase beta chain: trpB (BL02771).

De novo pyrimidine biosynthesis, glutamine (+ PRPP) => UMP (module M00051, partly present)
(1) L-Glutamine <=> Carbamoyl phosphate. 2 ATP + L-Glutamine + HCO3- + H2O <=> 2 ADP + Orthophosphate + L-Glutamate + Carbamoyl phosphate (R00575, EC 6.3.5.5). Catalysed by carbamoyl-phosphate synthase large subunit: pyrAB (BL02276), carB (BL03246); carbamoyl-phosphate synthase small subunit: pyrAA (BL02275), carA (BL03245).
(2) Carbamoyl phosphate <=> N-Carbamoyl-L-aspartate. Carbamoyl phosphate + L-Aspartate <=> Orthophosphate + N-Carbamoyl-L-aspartate (R01397, EC 2.1.3.2). Catalysed by aspartate carbamoyltransferase catalytic subunit: pyrB (BL02273).
(3) N-Carbamoyl-L-aspartate <=> (S)-Dihydroorotate. (S)-Dihydroorotate + H2O <=> N-Carbamoyl-L-aspartate (R01993, EC 3.5.2.3). Catalysed by dihydroorotase: pyrC (BL02274).
(4) (S)-Dihydroorotate <=> Orotate. (S)-Dihydroorotate + NAD+ <=> Orotate + H+ + NADH (R01869, EC 1.3.1.14). Catalysed by dihydroorotate dehydrogenase electron transfer subunit: pyrK (BL02277); dihydroorotate dehydrogenase (NAD+) catalytic subunit: pyrD (BL02278).
(5) Orotate + 5-Phospho-alpha-D-ribose 1-diphosphate <=> Orotidine 5'-phosphate. Orotidine 5'-phosphate + Diphosphate <=> Orotate + 5-Phospho-alpha-D-ribose 1-diphosphate (R01870, EC 2.4.2.10). Catalysed by orotate phosphoribosyltransferase: pyrE (BL02280).
(6) Orotidine 5'-phosphate <=> UMP. Orotidine 5'-phosphate <=> UMP + CO2 (R00965, EC 4.1.1.23). Catalysed by orotidine-5'-phosphate decarboxylase: pyrF (BL02279).

Leucine degradation, leucine => acetoacetate + acetyl-CoA (module M00036, partly present)
(1) L-Leucine <=> 4-Methyl-2-oxopentanoate. L-Leucine + 2-Oxoglutarate <=> 4-Methyl-2-oxopentanoate + L-Glutamate (R01090, EC 2.6.1.42). Catalysed by branched-chain amino acid aminotransferase: BL00607, ywaA.
(2) 4-Methyl-2-oxopentanoate + Enzyme N6-(lipoyl)lysine => [Dihydrolipoyllysine-residue (2-methylpropanoyl)transferase] S-(3-methylbutanoyl)dihydrolipoyllysine. 4-Methyl-2-oxopentanoate + Thiamin diphosphate <=> 3-Methyl-1-hydroxybutyl-ThPP + CO2 (R07601, EC 1.2.4.4). Catalysed by 2-oxoisovalerate dehydrogenase E1 component subunit alpha: bkdAA (BL01504); 2-oxoisovalerate dehydrogenase E1 component subunit beta: bkdAB (BL01505). Then: 3-Methyl-1-hydroxybutyl-ThPP + Enzyme N6-(lipoyl)lysine <=> [Dihydrolipoyllysine-residue (2-methylpropanoyl)transferase] S-(3-methylbutanoyl)dihydrolipoyllysine + Thiamin diphosphate (R07602, EC 1.2.4.4). Catalysed by 2-oxoisovalerate dehydrogenase E1 component subunit alpha: bkdAA; 2-oxoisovalerate dehydrogenase E1 component subunit beta: bkdAB.
(3) [Dihydrolipoyllysine-residue (2-methylpropanoyl)transferase] S-(3-methylbutanoyl)dihydrolipoyllysine <=> 3-Methylbutanoyl-CoA + Enzyme N6-(dihydrolipoyl)lysine. 3-Methylbutanoyl-CoA + Enzyme N6-(dihydrolipoyl)lysine <=> CoA + [Dihydrolipoyllysine-residue (2-methylpropanoyl)transferase] S-(3-methylbutanoyl)dihydrolipoyllysine (R04097, EC 2.3.1.168). Catalysed by 2-oxoisovalerate dehydrogenase E2 component (dihydrolipoyl transacylase): bkdB (BL01506).
(4) Enzyme N6-(dihydrolipoyl)lysine <=> Enzyme N6-(lipoyl)lysine. Reaction R07618 (bfmBC, pdhD, acoL), as in step 6 of module M00009.
(5) From the product of step 3: 3-Methylbutanoyl-CoA <=> 3-Methylcrotonyl-CoA. Reaction R04095. No gene is listed for this step.
(6) 3-Methylcrotonyl-CoA <=> 3-Methylglutaconyl-CoA. Reaction R04138. No gene is listed for this step.
(7) 3-Methylglutaconyl-CoA <=> (S)-3-Hydroxy-3-methylglutaryl-CoA. Reaction R02085. No gene is listed for this step.
(8) (S)-3-Hydroxy-3-methylglutaryl-CoA <=> Acetoacetate. (S)-3-Hydroxy-3-methylglutaryl-CoA <=> Acetyl-CoA + Acetoacetate (R01360, EC 4.1.3.4). Catalysed by hydroxymethylglutaryl-CoA lyase: yngG (BL01990).

Pyrimidine deoxyribonucleotide biosynthesis, UDP => dTTP (module M00938, partly present)
(1) UDP <=> dUDP. Reaction R02018 (nrdE, nrdF), as in step 7 of module M00053.
(2) dUDP <=> dUTP. Reaction R02331 (ndk), as in step 8 of module M00053.
(3) dUTP <=> dUMP. Reaction R02100. No gene is listed for this step.
(4) dUMP <=> dTMP. dUMP + 5,10-Methylenetetrahydrofolate <=> Dihydrofolate + dTMP (R02101, EC 2.1.1.45). Catalysed by thymidylate synthase: thyA (BL02642).
(5) dTMP <=> dTDP. ATP + dTMP <=> ADP + dTDP (R02094, EC 2.7.4.9). Catalysed by dTMP kinase: tmk (BL02509).
(6) dTDP <=> dTTP. ATP + dTDP <=> ADP + dTTP (R02093, EC 2.7.4.6). Catalysed by nucleoside-diphosphate kinase: ndk.

Glucuronate degradation, glucuronate => pyruvate + glyceraldehyde-3P (module M00061, partly present)
(1) D-Glucuronate <=> D-Fructuronate (R01482, EC 5.3.1.12). Catalysed by glucuronate isomerase: uxaC.
(2) D-Fructuronate <=> D-Mannonate. Reaction R02454. No gene is listed for this step.
(3) D-Mannonate <=> 2-Dehydro-3-deoxy-D-gluconate. D-Mannonate <=> 2-Dehydro-3-deoxy-D-gluconate + H2O (R05606, EC 4.2.1.8). Catalysed by mannonate dehydratase: BL00281, uxuA (BL03802).
(4) 2-Dehydro-3-deoxy-D-gluconate <=> 2-Dehydro-3-deoxy-6-phospho-D-gluconate. Reaction R01541 (kdgK, BL03849), as in step 4 of module M00631.
(5) 2-Dehydro-3-deoxy-6-phospho-D-gluconate <=> Pyruvate + D-Glyceraldehyde 3-phosphate. Reaction R05605 (kdgA, BL03850), as in step 5 of module M00631.

Adenine ribonucleotide degradation, AMP => Urate (module M00958, partly present)
(1) AMP <=> IMP. Reaction R00181. No gene is listed for this step.
(2) IMP <=> Inosine. IMP + H2O <=> Inosine + Orthophosphate (R01126, EC 3.1.3.5). Catalysed by 5'-nucleotidase: yunD (BL02148); 2',3'-cyclic-nucleotide 2'-phosphodiesterase / 3'-nucleotidase / 5'-nucleotidase: yfkN (BL03110).
(3) From the substrate of step 1: AMP <=> Adenosine. AMP + H2O <=> Adenosine + Orthophosphate (R00183, EC 3.1.3.5). Catalysed by 5'-nucleotidase: yunD; 2',3'-cyclic-nucleotide 2'-phosphodiesterase / 3'-nucleotidase / 5'-nucleotidase: yfkN.
(4) Adenosine <=> Inosine. Adenosine + H2O <=> Inosine + Ammonia (R01560, EC 3.5.4.4). Catalysed by purine-nucleoside/S-methyl-5'-thioadenosine phosphorylase / adenosine deaminase: ylmD.
(5) Inosine <=> Hypoxanthine. Inosine + Orthophosphate <=> Hypoxanthine + alpha-D-Ribose 1-phosphate (R01863, EC 2.4.2.1). Catalysed by purine-nucleoside phosphorylase: punA (BL00774); purine-nucleoside phosphorylase: deoD (BL01437); purine-nucleoside/S-methyl-5'-thioadenosine phosphorylase / adenosine deaminase: ylmD.
(6) Hypoxanthine <=> Xanthine. Reaction R01768 or R01769. No gene is listed for this step.
(7) Xanthine <=> Urate. Reaction R02103 or R02107. No gene is listed for this step.

Phenylalanine biosynthesis, chorismate => phenylpyruvate => phenylalanine (module M00024, partly present)
(1) Chorismate <=> Prephenate (R01715, EC 5.4.99.5). Catalysed by chorismate mutase: aroH (BL02776); chorismate mutase: pheB (BL01157); 3-deoxy-7-phosphoheptulonate synthase / chorismate mutase: aroA.
(2) Prephenate <=> Phenylpyruvate. Prephenate <=> Phenylpyruvate + H2O + CO2 (R01373, EC 4.2.1.51). Catalysed by prephenate dehydratase: pheA (BL01156).
(3) Phenylpyruvate <=> L-Phenylalanine. L-Phenylalanine + 2-Oxoglutarate <=> Phenylpyruvate + L-Glutamate (R00694, EC 2.6.1.1, 2.6.1.9). Catalysed by aspartate aminotransferase: aspB (BL02746); histidinol-phosphate aminotransferase: hisC.

Tyrosine biosynthesis, chorismate => HPP => tyrosine (module M00025, partly present)
(1) Chorismate <=> Prephenate. Reaction R01715 (aroH, pheB, aroA), as in step 1 of module M00024.
(2) Prephenate <=> 3-(4-Hydroxyphenyl)pyruvate. Prephenate + NAD+ <=> 3-(4-Hydroxyphenyl)pyruvate + CO2 + NADH + H+ (R01728, EC 1.3.1.12). Catalysed by prephenate dehydrogenase: tyrA (BL02768).
(3) 3-(4-Hydroxyphenyl)pyruvate <=> L-Tyrosine. L-Tyrosine + 2-Oxoglutarate <=> 3-(4-Hydroxyphenyl)pyruvate + L-Glutamate (R00734, EC 2.6.1.1, 2.6.1.9). Catalysed by aspartate aminotransferase: aspB; histidinol-phosphate aminotransferase: hisC.

GABA (gamma-Aminobutyrate) shunt (module M00027, partly present)
(1) L-Glutamate <=> 4-Aminobutanoate. Reaction R00261. No gene is listed for this step.
(2) 4-Aminobutanoate <=> Succinate semialdehyde. 4-Aminobutanoate + 2-Oxoglutarate <=> Succinate semialdehyde + L-Glutamate (R01648, EC 2.6.1.19). Catalysed by 4-aminobutyrate aminotransferase / (S)-3-amino-2-methylpropionate transaminase / 5-aminovalerate transaminase: gabT (BL01762).
(3) Succinate semialdehyde <=> Succinate. Succinate semialdehyde + NAD+ + H2O <=> Succinate + NADH + H+ (R00713, EC 1.2.1.16). Catalysed by succinate-semialdehyde dehydrogenase / glutarate-semialdehyde dehydrogenase: gabD (BL01765). Alternatively: Succinate semialdehyde + NADP+ + H2O <=> Succinate + NADPH + H+ (R00714, EC 1.2.1.16, 1.2.1.79). Catalysed by succinate-semialdehyde dehydrogenase / glutarate-semialdehyde dehydrogenase: gabD.

Isoleucine biosynthesis, pyruvate => 2-oxobutanoate (module M00535, partly present)
(1) Pyruvate <=> (R)-2-Methylmalate. Reaction R07399. No gene is listed for this step.
(2) (R)-2-Methylmalate <=> 2-Methylmaleate. (R)-2-Methylmalate <=> 2-Methylmaleate + H2O (R03896, EC 4.2.1.35). Catalysed by 3-isopropylmalate/(R)-2-methylmalate dehydratase large subunit: leuC; 3-isopropylmalate/(R)-2-methylmalate dehydratase small subunit: leuD.
(3) 2-Methylmaleate <=> D-erythro-3-Methylmalate. 2-Methylmaleate + H2O <=> D-erythro-3-Methylmalate (R03898, EC 4.2.1.35). Catalysed by 3-isopropylmalate/(R)-2-methylmalate dehydratase large subunit: leuC; 3-isopropylmalate/(R)-2-methylmalate dehydratase small subunit: leuD.
(4) D-erythro-3-Methylmalate <=> 2-Oxobutanoate. 2-Oxobutanoate + CO2 + NADH + H+ <=> D-erythro-3-Methylmalate + NAD+ (R00994, EC 1.1.1.85). Catalysed by 3-isopropylmalate dehydrogenase: leuB.

Guanine ribonucleotide degradation, GMP => Urate (module M00959, partly present)
(1) GMP <=> Guanosine. GMP + H2O <=> Guanosine + Orthophosphate (R01227, EC 3.1.3.5). Catalysed by 5'-nucleotidase: yunD; 2',3'-cyclic-nucleotide 2'-phosphodiesterase / 3'-nucleotidase / 5'-nucleotidase: yfkN.
(2) Guanosine <=> Guanine. Guanosine + Orthophosphate <=> Guanine + alpha-D-Ribose 1-phosphate (R02147, EC 2.4.2.1). Catalysed by purine-nucleoside phosphorylase: punA; purine-nucleoside phosphorylase: deoD; purine-nucleoside/S-methyl-5'-thioadenosine phosphorylase / adenosine deaminase: ylmD.
(3) Guanine <=> Xanthine. Guanine + H2O <=> Xanthine + Ammonia (R01676, EC 3.5.4.3). Catalysed by guanine deaminase: guaD (BL03735).
(4) Xanthine <=> Urate. Reaction R02103 or R02107. No gene is listed for this step.

Acylglycerol degradation (module M00098, partly present)
(1) Triacylglycerol <=> 1,2-Diacyl-sn-glycerol. Triacylglycerol + H2O <=> 1,2-Diacyl-sn-glycerol + Fatty acid (R02250, EC 3.1.1.3). Catalysed by triacylglycerol lipase: lip (BL05255).
(2) 1,2-Diacyl-sn-glycerol <=> 1-Acylglycerol. 1,2-Diacyl-sn-glycerol + H2O <=> 1-Acylglycerol + Fatty acid (R02687, EC 3.1.1.3). Catalysed by triacylglycerol lipase: lip.
(3) 1-Acylglycerol <=> Glycerol. Reaction R01351. No gene is listed for this step.

Glycogen degradation, glycogen => glucose-6P (module M00855, partly present)
(1) Starch <=> D-Glucose 1-phosphate. Starch + Orthophosphate <=> Amylose + D-Glucose 1-phosphate (R02111, EC 2.4.1.1). Catalysed by glycogen phosphorylase: glgP (BL01415); pullulanase: amyX (BL00040).
(2) D-Glucose 1-phosphate <=> D-Glucose 6-phosphate (R08639, EC 5.4.2.2). Catalysed by phosphoglucomutase: pgcA (BL02901).

Further reactions
  Propanoyl-CoA <=> (S)-Methylmalonyl-CoA. ATP + Propanoyl-CoA + HCO3- <=> ADP + Orthophosphate + (S)-Methylmalonyl-CoA (R01859, EC 6.4.1.3). Catalysed by propionyl-CoA carboxylase beta subunit: yqjD (BL01386).
  Catechol <=> 2-Hydroxymuconate semialdehyde. Catechol + Oxygen <=> 2-Hydroxymuconate semialdehyde (R00816, EC 1.13.11.2). Catalysed by catechol 2,3-dioxygenase: yfiE (BL03021).
  2-Hydroxymuconate semialdehyde <=> 2-Hydroxymuconate. 2-Hydroxymuconate semialdehyde + NAD+ + H2O <=> 2-Hydroxymuconate + NADH + H+ (R02762, EC 1.2.1.85). Catalysed by aminomuconate-semialdehyde/2-hydroxymuconate-6-semialdehyde dehydrogenase: BL03906.
  2-Hydroxymuconate <=> gamma-Oxalocrotonate (R03966, EC 5.3.2.6). Catalysed by 4-oxalocrotonate tautomerase: BL03908, ywhB (BL03961).
  gamma-Oxalocrotonate <=> 2-Hydroxy-2,4-pentadienoate. gamma-Oxalocrotonate <=> 2-Hydroxy-2,4-pentadienoate + CO2 (R02602, EC 4.1.1.77). Catalysed by 2-oxo-3-hexenedioate decarboxylase: BL03907.
  Acetaldehyde <=> Acetyl-CoA. Acetaldehyde + CoA + NAD+ <=> Acetyl-CoA + NADH + H+ (R00228, EC 1.2.1.10). Catalysed by acetaldehyde dehydrogenase / alcohol dehydrogenase: BL00199.
  4-Methylcatechol <=> 2-Hydroxy-5-methyl-cis,cis-muconic semialdehyde. 4-Methylcatechol + Oxygen <=> 2-Hydroxy-5-methyl-cis,cis-muconic semialdehyde (R05295, EC 1.13.11.2). Catalysed by catechol 2,3-dioxygenase: yfiE.
  2-Hydroxy-5-methyl-cis,cis-muconic semialdehyde <=> 2-Hydroxy-5-methyl-cis,cis-muconate. 2-Hydroxy-5-methyl-cis,cis-muconic semialdehyde + NAD+ + H2O <=> 2-Hydroxy-5-methyl-cis,cis-muconate + NADH + H+ (R05353, EC 1.2.1.85). Catalysed by aminomuconate-semialdehyde/2-hydroxymuconate-6-semialdehyde dehydrogenase: BL03906.
  2-Hydroxy-5-methyl-cis,cis-muconate <=> 2-Oxo-5-methyl-cis-muconate (R05389, EC 5.3.2.6). Catalysed by 4-oxalocrotonate tautomerase: BL03908, ywhB.
  2-Oxo-5-methyl-cis-muconate <=> 2-Hydroxy-cis-hex-2,4-dienoate. 2-Oxo-5-methyl-cis-muconate <=> 2-Hydroxy-cis-hex-2,4-dienoate + CO2 (R05374, EC 4.1.1.77). Catalysed by 2-oxo-3-hexenedioate decarboxylase: BL03907.
  3-Oxo-OPC8-CoA <=> OPC6-CoA. OPC6-CoA + Acetyl-CoA <=> CoA + 3-Oxo-OPC8-CoA (R07891, EC 2.3.1.16). Catalysed by acetyl-CoA acyltransferase: yusK.
  3-Oxo-OPC6-CoA <=> OPC4-CoA. OPC4-CoA + Acetyl-CoA <=> CoA + 3-Oxo-OPC6-CoA (R07895, EC 2.3.1.16). Catalysed by acetyl-CoA acyltransferase: yusK.
